# Cardiolipin Biosynthesis CL(18:2(9Z,12Z)/20:5(5Z,8Z,11Z,14Z,17Z)/22:6(4Z,7Z,10Z,13Z,16Z,19Z)/16:0) (PW302223)

Organism: Mus musculus
Category: Metabolic
Propagated by homology from PW220175

## Description
Cardiolipin (CL) is an important component of the inner mitochondrial membrane where it constitutes about 20% of the total lipid composition. It is essential for the optimal function of numerous enzymes that are involved in mitochondrial energy metabolism (Wikipedia). Cardiolipin biosynthesis occurs mainly in the mitochondria, but there also exists an alternative synthesis route for CDP-diacylglycerol that takes place in the endoplasmic reticulum. This second route may supplement this pathway. All membrane-localized enzymes are coloured dark green in the image. First, dihydroxyacetone phosphate (or glycerone phosphate) from glycolysis is used by the cytosolic enzyme glycerol-3-phosphate dehydrogenase [NAD(+)] to synthesize sn-glycerol 3-phosphate. Second, the mitochondrial outer membrane enzyme glycerol-3-phosphate acyltransferase esterifies an acyl-group to the sn-1 position of sn-glycerol 3-phosphate to form 1-acyl-sn-glycerol 3-phosphate (lysophosphatidic acid or LPA). Third, the enzyme 1-acyl-sn-glycerol-3-phosphate acyltransferase converts LPA into phosphatidic acid (PA or 1,2-diacyl-sn-glycerol 3-phosphate) by esterifying an acyl-group to the sn-2 position of the glycerol backbone. PA is then transferred to the inner mitochondrial membrane to continue cardiolipin synthesis. Fourth, magnesium-dependent phosphatidate cytidylyltransferase catalyzes the conversion of PA into CDP-diacylglycerol. Fifth, CDP-diacylglycerol--glycerol-3-phosphate 3-phosphatidyltransferase synthesizes phosphatidylglycerophosphate (PGP). Sixth, phosphatidylglycerophosphatase and protein-tyrosine phosphatase dephosphorylates PGP to form phosphatidylglycerol (PG). Last, cardiolipin synthase catalyzes the synthesis of cardiolipin by transferring a phosphatidyl group from a second CDP-diacylglycerol to PG. It requires a divalent metal cation cofactor.

## Reactions among these elements
1. Dihydroxyacetone phosphate + NADH => Glycerol 3-phosphate + NAD; catalysed by Glycerol-3-phosphate dehydrogenase [NAD(+)], cytoplasmic (Gpd1)
2. CDP-DG(18:2(9Z,12Z)/20:5(5Z,8Z,11Z,14Z,17Z)) + Glycerol 3-phosphate => PGP(18:2(9Z,12Z)/20:5(5Z,8Z,11Z,14Z,17Z)) + Cytidine monophosphate; catalysed by CDP-diacylglycerol--glycerol-3-phosphate 3-phosphatidyltransferase, mitochondrial
3. Linoleoyl-CoA + Glycerol 3-phosphate => Coenzyme A + LysoPA(18:2(9Z,12Z)/0:0); catalysed by Glycerol-3-phosphate acyltransferase (Gpam), glycerol-3-phosphate acyltransferase
4. LysoPA(18:2(9Z,12Z)/0:0) + Eicosapentaenoyl-CoA => Coenzyme A + PA(18:2(9Z,12Z)/20:5(5Z,8Z,11Z,14Z,17Z)); catalysed by 1-Acyl-sn-glycerol-3-phosphate acyltransferase epsilon

## Proteins
Glycerol-3-phosphate dehydrogenase [NAD(+)], cytoplasmic (Gpd1, P13707); Glycerol-3-phosphate dehydrogenase [NAD(+)], cytoplasmic (Gpd1, Q5DTS5); 1-Acyl-sn-glycerol-3-phosphate acyltransferase epsilon (Agpat5, Q9D1E8); 1-acyl-sn-glycerol-3-phosphate acyltransferase epsilon (Agpat5, Q8CGN6); Phosphatidate cytidylyltransferase 2 (Cds2, Q99L43); Phosphatidate cytidylyltransferase 2 (Cds2, Q6NSU1); CDP-diacylglycerol--glycerol-3-phosphate 3-phosphatidyltransferase, mitochondrial (Pgs1, Q8BHF7); CDP-diacylglycerol--glycerol-3-phosphate 3-phosphatidyltransferase, mitochondrial (Pgs1, Q8R4R7); Phosphatidylglycerophosphatase and protein-tyrosine phosphatase 1 (Ptpmt1, Q66GT5); Phosphatidylglycerophosphatase and protein-tyrosine phosphatase 1 (Ptpmt1, Q9D622); Glycerol-3-phosphate acyltransferase; Cardiolipin synthase

## Genes in the diagram
Gpam, Crls1

## Metabolites
CDP-DG(18:2(9Z,12Z)/20:5(5Z,8Z,11Z,14Z,17Z)); CDP-DG(22:6(4Z,7Z,10Z,13Z,16Z,19Z)/16:0); Coenzyme A; Cytidine monophosphate; Cytidine triphosphate; Dihydroxyacetone phosphate; Eicosapentaenoyl-CoA; Glycerol 3-phosphate; Hydrogen Ion; Linoleoyl-CoA; LysoPA(18:2(9Z,12Z)/0:0); NAD; NADH; PA(18:2(9Z,12Z)/20:5(5Z,8Z,11Z,14Z,17Z)); PG(16:0/16:0); PGP(18:2(9Z,12Z)/20:5(5Z,8Z,11Z,14Z,17Z)); Phosphate; Pyrophosphate; Water